Pathway: Pantothenate and CoA biosynthesis - Exiguobacterium sp. N4-1P
KEGG pathway exi00770
Organism: Exiguobacterium sp. N4-1P (Prokaryotes > Bacteria > Bacilli > Exiguobacterium)
Genes are placed on KEGG's reference pathway by orthology. The organism may not use every step.
Only part of this genome's gene assignments is listed here.
Class: Metabolism > Metabolism of cofactors and vitamins

[Reactions]
- 3-Methyl-2-oxobutanoic acid => 2-Dehydropantoate. 5,10-Methylenetetrahydrofolate + 3-Methyl-2-oxobutanoic acid + H2O <=> Tetrahydrofolate + 2-Dehydropantoate (R01226, EC 2.1.2.11). Catalysed by 3-methyl-2-oxobutanoate hydroxymethyltransferase: panB (A0126_08760).
- L-Aspartate => beta-Alanine. L-Aspartate <=> beta-Alanine + CO2 (R00489, EC 4.1.1.11). Catalysed by aspartate 1-decarboxylase: A0126_08750.

[Modules complete in this genome]
- Pantothenate biosynthesis, valine/L-aspartate => pantothenate (M00119)
